Pathway: Lipopolysaccharide biosynthesis - Burkholderia multivorans ATCC 17616 (JGI)
KEGG pathway bmu00540
Organism: Burkholderia multivorans ATCC 17616 (JGI) (Prokaryotes > Bacteria > Betaproteobacteria > Burkholderia)
Projected from a reference pathway through KEGG orthologs, so not all of it need apply to this organism.
Class: Metabolism > Glycan biosynthesis and metabolism

Lipopolysaccharide (LPS) is the major component of the outer membrane of Gram-negative bacteria consisting of three domains: a hydrophobic anchor called lipid A, a non-repeating core oligosaccharide (OS) and a repetitive glycan polymer called O-antigen or O-polysaccharide (O-PS). The enzymes for the biosynthesis of lipid A are well conserved among Gram-negative bacterial species. The core OS connecting lipid A with O-antigen is divided into inner and outer parts. Five core types, K-12 and R1-R4, are identified in Escherichia coli, with the common inner part composed of Kdo (ketodeoxyoctulosonic acid) and Hep (heptose) residues and the outer part made of various sugar residues. O-antigen is the most variable part used for serotyping of pathogenic Escherichia coli, where about 170 types are known. All three domains are involved in toxicity, pathogenicity, antimicrobial resistance and other activities.

## KDO2-lipid A biosynthesis, Raetz pathway, LpxL-LpxM type (module M00060, partly present)
1) UDP-N-acetyl-alpha-D-glucosamine => UDP-3-O-(3-hydroxytetradecanoyl)-N-acetylglucosamine. (3R)-3-Hydroxytetradecanoyl-[acyl-carrier protein] + UDP-N-acetyl-alpha-D-glucosamine <=> Acyl-carrier protein + UDP-3-O-(3-hydroxytetradecanoyl)-N-acetylglucosamine (R04567, EC 2.3.1.129). Catalysed by UDP-N-acetylglucosamine acyltransferase: Bmul_1269.
2) UDP-3-O-(3-hydroxytetradecanoyl)-N-acetylglucosamine => UDP-3-O-(3-hydroxytetradecanoyl)-D-glucosamine. UDP-3-O-(3-hydroxytetradecanoyl)-N-acetylglucosamine + H2O <=> UDP-3-O-(3-hydroxytetradecanoyl)-D-glucosamine + Acetate (R04587, EC 3.5.1.108). Catalysed by UDP-3-O-[3-hydroxymyristoyl] N-acetylglucosamine deacetylase: Bmul_2829.
3) UDP-3-O-(3-hydroxytetradecanoyl)-D-glucosamine => UDP-2,3-bis(3-hydroxytetradecanoyl)glucosamine. UDP-3-O-(3-hydroxytetradecanoyl)-D-glucosamine + (3R)-3-Hydroxytetradecanoyl-[acyl-carrier protein] <=> UDP-2,3-bis(3-hydroxytetradecanoyl)glucosamine + Acyl-carrier protein (R04550, EC 2.3.1.191). Catalysed by UDP-3-O-[3-hydroxymyristoyl] glucosamine N-acyltransferase: Bmul_1267.
4) UDP-2,3-bis(3-hydroxytetradecanoyl)glucosamine => Lipid X. UDP-2,3-bis(3-hydroxytetradecanoyl)glucosamine + H2O <=> UMP + Lipid X (R04549, EC 3.6.1.54). Catalysed by UDP-2,3-diacylglucosamine hydrolase: Bmul_1199.
5) UDP-2,3-bis(3-hydroxytetradecanoyl)glucosamine + Lipid X => Lipid A disaccharide. UDP-2,3-bis(3-hydroxytetradecanoyl)glucosamine + Lipid X <=> UDP + Lipid A disaccharide (R04606, EC 2.4.1.182). Catalysed by lipid-A-disaccharide synthase: Bmul_1270.
6) Lipid A disaccharide => 2,3,2'3'-Tetrakis(3-hydroxytetradecanoyl)-D-glucosaminyl-1,6-beta-D-glucosamine 1,4'-bisphosphate. ATP + Lipid A disaccharide <=> ADP + 2,3,2'3'-Tetrakis(3-hydroxytetradecanoyl)-D-glucosaminyl-1,6-beta-D-glucosamine 1,4'-bisphosphate (R04657, EC 2.7.1.130). Catalysed by tetraacyldisaccharide 4'-kinase: Bmul_0751.
7) 2,3,2'3'-Tetrakis(3-hydroxytetradecanoyl)-D-glucosaminyl-1,6-beta-D-glucosamine 1,4'-bisphosphate => 3-Deoxy-D-manno-octulosonyl-lipid IV(A). 2,3,2'3'-Tetrakis(3-hydroxytetradecanoyl)-D-glucosaminyl-1,6-beta-D-glucosamine 1,4'-bisphosphate + CMP-3-deoxy-D-manno-octulosonate <=> 3-Deoxy-D-manno-octulosonyl-lipid IV(A) + CMP (R04658, EC 2.4.99.12). Catalysed by 3-deoxy-D-manno-octulosonic-acid transferase: Bmul_2494.
8) 3-Deoxy-D-manno-octulosonyl-lipid IV(A) => KDO2-lipid IVA. 3-Deoxy-D-manno-octulosonyl-lipid IV(A) + CMP-3-deoxy-D-manno-octulosonate <=> KDO2-lipid IVA + CMP (R05074, EC 2.4.99.13). Catalysed by 3-deoxy-D-manno-octulosonic-acid transferase: Bmul_2494.
9) KDO2-lipid IVA => Lauroyl-KDO2-lipid IV(A). Dodecanoyl-[acyl-carrier protein] + KDO2-lipid IVA <=> Lauroyl-KDO2-lipid IV(A) + Acyl-carrier protein (R05146, EC 2.3.1.241). Catalysed by Kdo2-lipid IVA lauroyltransferase/acyltransferase: Bmul_3079.
10) Lauroyl-KDO2-lipid IV(A) => KDO2-lipid A. Reaction R05075. No gene is listed for this step.

## Further reactions
* Lipid IVB => Deacyl-lipid IVB. Lipid IVB + H2O <=> Deacyl-lipid IVB + (R)-3-Hydroxymyristic acid (R12198, EC 3.1.1.-). Catalysed by lipid A 3-O-deacylase: Bmul_0487.
* 2,3,2'3'-Tetrakis(3-hydroxytetradecanoyl)-D-glucosaminyl-1,6-beta-D-glucosamine 1,4'-bisphosphate => Deacyl-lipid IVA. 2,3,2'3'-Tetrakis(3-hydroxytetradecanoyl)-D-glucosaminyl-1,6-beta-D-glucosamine 1,4'-bisphosphate + H2O <=> Deacyl-lipid IVA + (R)-3-Hydroxymyristic acid (R12199, EC 3.1.1.-). Catalysed by lipid A 3-O-deacylase: Bmul_0487.
* KDO2-lipid A => (S)-2-Hydroxymyristate-modified lipid A. KDO2-lipid A + 2-Oxoglutarate + Oxygen <=> (S)-2-Hydroxymyristate-modified lipid A + Succinate + CO2 (R12210, EC 1.14.11.-). Catalysed by beta-hydroxylase: Bmul_4498.
* D-Arabinose 5-phosphate => 3-Deoxy-D-manno-octulosonate 8-phosphate. 3-Deoxy-D-manno-octulosonate 8-phosphate + Orthophosphate <=> Phosphoenolpyruvate + D-Arabinose 5-phosphate + H2O (R03254, EC 2.5.1.55). Catalysed by 2-dehydro-3-deoxyphosphooctonate aldolase (KDO 8-P synthase): Bmul_1162.
* 3-Deoxy-D-manno-octulosonate 8-phosphate => 3-Deoxy-D-manno-octulosonate. 3-Deoxy-D-manno-octulosonate 8-phosphate + H2O <=> 3-Deoxy-D-manno-octulosonate + Orthophosphate (R03350, EC 3.1.3.45). Catalysed by 3-deoxy-D-manno-octulosonate 8-phosphate phosphatase (KDO 8-P phosphatase): Bmul_0528.
* 3-Deoxy-D-manno-octulosonate => CMP-3-deoxy-D-manno-octulosonate. CTP + 3-Deoxy-D-manno-octulosonate <=> Diphosphate + CMP-3-deoxy-D-manno-octulosonate (R03351, EC 2.7.7.38). Catalysed by 3-deoxy-manno-octulosonate cytidylyltransferase (CMP-KDO synthetase): Bmul_0749.
* Sedoheptulose 7-phosphate <=> D-glycero-beta-D-manno-Heptose 7-phosphate (R05645, EC 5.3.1.28). Catalysed by D-sedoheptulose 7-phosphate isomerase: Bmul_0198.
* D-glycero-beta-D-manno-Heptose 7-phosphate => D-glycero-beta-D-manno-Heptose 1,7-bisphosphate. ATP + D-glycero-beta-D-manno-Heptose 7-phosphate <=> ADP + D-glycero-beta-D-manno-Heptose 1,7-bisphosphate (R05646, EC 2.7.1.167). Catalysed by D-glycero-beta-D-manno-heptose-7-phosphate kinase: Bmul_2252.
* D-glycero-beta-D-manno-Heptose 1,7-bisphosphate => D-glycero-beta-D-manno-Heptose 1-phosphate. D-glycero-beta-D-manno-Heptose 1,7-bisphosphate + H2O <=> D-glycero-beta-D-manno-Heptose 1-phosphate + Orthophosphate (R05647, EC 3.1.3.82). Catalysed by D-glycero-D-manno-heptose 1,7-bisphosphate phosphatase: Bmul_0596, Bmul_5440.
* D-glycero-beta-D-manno-Heptose 1-phosphate => ADP-D-glycero-beta-D-manno-heptose. ATP + D-glycero-beta-D-manno-Heptose 1-phosphate <=> Diphosphate + ADP-D-glycero-beta-D-manno-heptose (R05644, EC 2.7.7.70). Catalysed by D-glycero-beta-D-manno-heptose 1-phosphate adenylyltransferase: Bmul_0397.
* ADP-D-glycero-beta-D-manno-heptose <=> ADP-L-glycero-beta-D-manno-heptose (R05176, EC 5.1.3.20). Catalysed by ADP-L-glycero-D-manno-heptose 6-epimerase: Bmul_2251.
* Sedoheptulose 7-phosphate <=> D-glycero-alpha-D-manno-Heptose 7-phosphate (R09769, EC 5.3.1.28). Catalysed by D-sedoheptulose 7-phosphate isomerase: Bmul_0198.
* D-glycero-alpha-D-manno-Heptose 1,7-bisphosphate => D-glycero-alpha-D-manno-Heptose 1-phosphate. D-glycero-alpha-D-manno-Heptose 1,7-bisphosphate + H2O <=> D-glycero-alpha-D-manno-Heptose 1-phosphate + Orthophosphate (R09771, EC 3.1.3.83). Catalysed by D-glycero-D-manno-heptose 1,7-bisphosphate phosphatase: Bmul_0596, Bmul_5440.
* Octadecanoyl-[acyl-carrier protein] + H. pylori KDO2-lipid IVA <=> Stearoyl-KDO2-lipid IVA + Acyl-carrier protein (R12193, EC 2.3.1.-). Catalysed by Kdo2-lipid IVA lauroyltransferase/acyltransferase: Bmul_3079.
* D-Arabinose 5-phosphate <=> D-Ribulose 5-phosphate (R01530, EC 5.3.1.13). Catalysed by arabinose-5-phosphate isomerase: Bmul_0529.
* 3-Deoxy-D-manno-octulosonyl-lipid IV(A) + CMP-3-deoxy-D-manno-octulosonate <=> Di[3-deoxy-D-manno-octulosonyl]-lipid IV(A) + CMP (R06285, EC 2.4.99.13). Catalysed by 3-deoxy-D-manno-octulosonic-acid transferase: Bmul_2494.

## Other genes on the map
* Bmul_2410: lipopolysaccharide heptosyltransferase I [K02841; EC 2.4.99.23]
* Bmul_2496: lipopolysaccharide heptosyltransferase I [K02841; EC 2.4.99.23]
* Bmul_0665: lipopolysaccharide heptosyltransferase II [K02843; EC 2.4.99.24]
* Bmul_0965: lipopolysaccharide heptosyltransferase III [K02849; EC 2.4.99.25]
* Bmul_0969: O-antigen polymerase [K02847; EC 2.4.99.26]
